Phenylobacterium-zucineum (paromita98/RECONSTRUCTION-OF-GENOME-SCALE-METABOLIC-MODEL): mycobactin biosynthesis
Organism: Phenylobacterium zucineum
5 reactions and 12 genes.

1. Malonyl-CoA:[acyl-carrier-protein] S-malonyltransferase (rxn05465_c0), EC 2.3.1.86
   Malonyl-CoA + ACP -> CoA + Malonyl-acyl-carrierprotein-  (cytosol)
   Genes: NC_011144_1_1326487_1327887 or NC_011144_1_1526138_1527742 or NC_011144_1_2136896_2138434 or NC_011144_1_2306868_2308439 or NC_011144_1_2389174_2390700 or NC_011144_1_2878991_2877495 or NC_011144_1_2881995_2880433 or NC_011144_1_3138353_3136779 or NC_011144_1_3489479_3490900 or NC_011144_1_3738703_3737072 or NC_011144_1_726438_727973

2. myristate-[acyl-carrier-protein] ligase (rxn08014_c0), EC 6.2.1.20
   ATP + ACP + Myristic acid -> H+ + AMP + PPi + Myristoyl-ACP  (cytosol)
   Genes: NC_011144_1_2292194_2293666

3. laurate-[acyl-carrier-protein] ligase (rxn08020_c0), EC 6.2.1.20
   ATP + ACP + ddca -> H+ + AMP + PPi + Dodecanoyl-ACP  (cytosol)
   Genes: NC_011144_1_2292194_2293666

4. acyl-[acyl-carrier-protein] synthetase  (n-C10:0) (rxn08021_c0), EC 6.2.1.20
   ATP + ACP + Decanoate -> H+ + AMP + PPi + Decanoyl-ACP  (cytosol)
   Genes: NC_011144_1_2292194_2293666

5. acyl-[acyl-carrier-protein] synthetase  (n-C8:0) (rxn08022_c0), EC 6.2.1.20
   ATP + ACP + octanoate -> H+ + AMP + PPi + Octanoyl-ACP  (cytosol)
   Genes: NC_011144_1_2292194_2293666

Genes: NC_011144_1_1326487_1327887, NC_011144_1_1526138_1527742, NC_011144_1_2136896_2138434, NC_011144_1_2306868_2308439, NC_011144_1_2389174_2390700, NC_011144_1_2878991_2877495, NC_011144_1_2881995_2880433, NC_011144_1_3138353_3136779, NC_011144_1_3489479_3490900, NC_011144_1_3738703_3737072, NC_011144_1_726438_727973, NC_011144_1_2292194_2293666